OCT_reduced_model_CF_WT_P2_Bio143 (LewisLabUCSD/iCHO3K): FATTY ACID METABOLISM (part 4 of 6)
Organism: an organism or community that the file does not name
1064 reactions and 115 genes.

- h2o + coa molecule that has a modified version of the same 24-carbon fatty acid, with a hydroxyl group added at the third carbon position ⇌ (3s)-hydroxy-tetracosa-6,9,12,15,18,21-all-cis-hexaenoyl coenzyme a in the peroxisome. 3-hydroxyacyl-CoA dehydratase (n-3,C24:6), encoded by Hsd17b4 or Ehhadh.
- NAD+ + (3s)-hydroxy-tetracosa-6,9,12,15,18,21-all-cis-hexaenoyl coenzyme a → H+ + NADH + 3-oxo-(6Z,9Z,12Z,15Z,18Z,21Z)-tetracosahexaenoyl-CoA in the peroxisome. 3-hydroxyacyl-CoA dehydrogenase (n-3,C24:6), encoded by Hsd17b4 or Ehhadh.
- CoA + 3-oxo-(6Z,9Z,12Z,15Z,18Z,21Z)-tetracosahexaenoyl-CoA → acetyl-coa + cervonyl coenzyme a in the peroxisome. acetyl-CoA C-acyltransferase (n-3,C24:6), encoded by LOC100754813 or LOC100753943.
- o2 + cervonyl coenzyme a → hydrogen peroxide + (2E,4Z,7Z,10Z,13Z,16Z,19Z)-docosaheptaenoyl-coenzyme A in the peroxisome. acyl-CoA oxidase (n-3,C22:6), encoded by Acox1.
- h2o + (2E,4Z,7Z,10Z,13Z,16Z,19Z)-docosaheptaenoyl-coenzyme A ⇌ 3(s)-hydroxy-docosa-7,10,13,16-all-cis-tetraenoyl-coa in the peroxisome. 3-hydroxyacyl-CoA dehydratase (n-3,C22:6), encoded by Hsd17b4 or Ehhadh.
- NAD+ + 3(s)-hydroxy-docosa-7,10,13,16-all-cis-tetraenoyl-coa → H+ + NADH + (7Z,10Z,13Z,16Z)-3-oxodocosatetraenoyl-CoA(4-) in the peroxisome. 3-hydroxyacyl-CoA dehydrogenase (n-3,C22:6), encoded by Hsd17b4 or Ehhadh.
- CoA + (7Z,10Z,13Z,16Z)-3-oxodocosatetraenoyl-CoA(4-) → acetyl-coa + timnodonyl coenzyme a in the peroxisome. acetyl-CoA C-acyltransferase (n-3,C22:6), encoded by LOC100754813 or LOC100753943.
- o2 + hexacosanoyl coa n c260coa c47h82n7o17p3s → hydrogen peroxide + trans-2,3-dehydrohexacosanoyl-coa in the peroxisome. acyl-CoA oxidase (n-C26:0), encoded by Acox1.
- h2o + trans-2,3-dehydrohexacosanoyl-coa ⇌ 3-hydroxyhexacosanoyl coa in the peroxisome. 3-hydroxyacyl-CoA dehydratase (n-C26:0), encoded by Hsd17b4 or Ehhadh.
- CoA + 3-hydroxyhexacosanoyl coa → acetyl-coa + Lignoceroyl coenzyme A in the peroxisome. acetyl-CoA C-acyltransferase (n-C26:0), encoded by LOC100754813 or LOC100753943.
- o2 + Lignoceroyl coenzyme A → hydrogen peroxide + (2e)-tetracosenoyl-coa in the peroxisome. acyl-CoA oxidase (n-C24:0), encoded by Acox1.
- h2o + (2e)-tetracosenoyl-coa ⇌ 3-hydroxytetracosanoyl-coa in the peroxisome. 3-hydroxyacyl-CoA dehydratase (n-C24:0), encoded by Hsd17b4 or Ehhadh.
- NAD+ + 3-hydroxytetracosanoyl-coa → H+ + NADH + 3-oxotetracosanoyl-coa in the peroxisome. 3-hydroxyacyl-CoA dehydrogenase (n-C24:0), encoded by Hsd17b4 or Ehhadh.
- CoA + 3-oxotetracosanoyl-coa → acetyl-coa + docosanoyl coenzyme a in the peroxisome. acetyl-CoA C-acyltransferase (n-C24:0), encoded by LOC100754813 or LOC100753943.
- o2 + docosanoyl coenzyme a → hydrogen peroxide + (2e)-docosenoyl coenzyme a in the peroxisome. acyl-CoA oxidase (n-C22:0), encoded by Acox1.
- h2o + (2e)-docosenoyl coenzyme a ⇌ 3-hydroxydocosanoyl-coa (4-) in the peroxisome. 3-hydroxyacyl-CoA dehydratase (n-C22:0), encoded by Hsd17b4 or Ehhadh.
- NAD+ + 3-hydroxydocosanoyl-coa (4-) → H+ + NADH + 3-oxodocosanoyl-coa(4-) in the peroxisome. 3-hydroxyacyl-CoA dehydrogenase (n-C22:0), encoded by Hsd17b4 or Ehhadh.
- CoA + 3-oxodocosanoyl-coa(4-) → acetyl-coa + arachidyl coenzyme a in the peroxisome. acetyl-CoA C-acyltransferase (n-C22:0), encoded by LOC100754813 or LOC100753943.
- o2 + arachidyl coenzyme a → hydrogen peroxide + trans-2-icosenoyl-CoA(4-) in the peroxisome. acyl-CoA oxidase (n-C20:0), encoded by Acox1.
- h2o + trans-2-icosenoyl-CoA(4-) ⇌ 3-hydroxyeicosanoyl-coa (4-) in the peroxisome. 3-hydroxyacyl-CoA dehydratase (n-C20:0), encoded by Hsd17b4 or Ehhadh.
- NAD+ + 3-hydroxyeicosanoyl-coa (4-) → H+ + NADH + 3-oxoicosanoyl-coa(4-) in the peroxisome. 3-hydroxyacyl-CoA dehydrogenase (n-C20:0), encoded by Hsd17b4 or Ehhadh.
- CoA + 3-oxoicosanoyl-coa(4-) → acetyl-coa + stearoyl-coa (n-c18:0coa) in the peroxisome. acetyl-CoA C-acyltransferase (n-C20:0), encoded by LOC100754813 or LOC100753943.
- o2 + stearoyl-coa (n-c18:0coa) → hydrogen peroxide + trans-octadec-2-enoyl-coa in the peroxisome. acyl-CoA oxidase (n-C18:0), encoded by Acox1.
- h2o + trans-octadec-2-enoyl-coa → H+ + CoA + elaidate in the peroxisome. peroxisomal acyl-CoA thioesterase (C18:12), encoded by Them5 or LOC100773433.
- CoA + atp c10h12n5o13p3 + elaidate → diphosphate + amp c10h12n5o7p + trans-octadec-2-enoyl-coa in the peroxisome. fatty-acid--CoA ligase (n-C18:13), encoded by Acsl1 or Acsl3 or Acsl4 or Acsl5 or Acsl6 or Acsbg1 or Acsbg2 or LOC100773414.
- h2o + trans-octadec-2-enoyl-coa ⇌ 3-hydroxyoctadecanoyl-coa(4-) in the peroxisome. 3-hydroxyacyl-CoA dehydratase (n-C18:0), encoded by Hsd17b4 or Ehhadh.
- NAD+ + 3-hydroxyoctadecanoyl-coa(4-) → H+ + NADH + 3-oxooctadecanoyl-coa(4-) in the peroxisome. 3-hydroxyacyl-CoA dehydrogenase (n-C18:0), encoded by Hsd17b4 or Ehhadh.
- CoA + 3-oxooctadecanoyl-coa(4-) → acetyl-coa + palmitoyl-coa (n-c16:0coa) in the peroxisome. acetyl-CoA C-acyltransferase (n-C18:0), encoded by LOC100754813 or LOC100753943.
- o2 + palmitoyl-coa (n-c16:0coa) → hydrogen peroxide + trans-hexadec-2-enoyl-coa in the peroxisome. acyl-CoA oxidase (n-C16:0), encoded by Acox1.
- h2o + trans-hexadec-2-enoyl-coa ⇌ (s)-3-hydroxyhexadecanoyl-coa in the peroxisome. 3-hydroxyacyl-CoA dehydratase (n-C16:0), encoded by Ehhadh.
- NAD+ + (s)-3-hydroxyhexadecanoyl-coa → H+ + NADH + 3-oxohexadecanoyl-coa in the peroxisome. 3-hydroxyacyl-CoA dehydrogenase (n-C16:0), encoded by Hsd17b4 or Ehhadh.
- CoA + 3-oxohexadecanoyl-coa → acetyl-coa + tetradecanoyl-coa (n-c14:0coa) in the peroxisome. acetyl-CoA C-acyltransferase (n-C16:0) (EC 2.3.1.155, 2.3.1.16, 2.3.1.9), encoded by LOC100754813 or LOC100753943.
- o2 + tetradecanoyl-coa (n-c14:0coa) → hydrogen peroxide + (2e)-tetradecenoyl coenzyme a in the peroxisome. acyl-CoA oxidase (n-C14:0), encoded by Acox3 or Acox1.
- h2o + (2e)-tetradecenoyl coenzyme a ⇌ (s)-3-hydroxytetradecanoyl-coa in the peroxisome. 3-hydroxyacyl-CoA dehydratase (n-C14:0), encoded by Hsd17b4 or Ehhadh.
- NAD+ + (s)-3-hydroxytetradecanoyl-coa → H+ + NADH + 3-oxotetradecanoyl-coa in the peroxisome. 3-hydroxyacyl-CoA dehydrogenase (n-C14:0), encoded by Hsd17b4 or Ehhadh.
- CoA + 3-oxotetradecanoyl-coa → acetyl-coa + dodecanoyl-coa (n-c12:0coa) in the peroxisome. acetyl-CoA C-acyltransferase (n-C14:0) (EC 2.3.1.16, 2.3.1.9), encoded by LOC100754813 or LOC100753943.
- o2 + dodecanoyl-coa (n-c12:0coa) → hydrogen peroxide + trans-dodec-2-enoyl-coa in the peroxisome. acyl-CoA oxidase (n-C12:0), encoded by Acox3 or Acox1.
- trans-dodec-2-enoyl-coa ⇌ 3Z-dodecenoyl-CoA in the peroxisome. Dodecenoyl-CoA isomerase (n-3,C12:1), encoded by Eci2 or Ehhadh.
- h2o + trans-dodec-2-enoyl-coa ⇌ (s)-3-hydroxydodecanoyl-coa in the peroxisome. 3-hydroxyacyl-CoA dehydratase (n-C12:0), encoded by Ehhadh.
- NAD+ + (s)-3-hydroxydodecanoyl-coa → H+ + NADH + 3-oxododecanoyl-coa in the peroxisome. 3-hydroxyacyl-CoA dehydrogenase (n-C12:0), encoded by Hsd17b4 or Ehhadh.
- CoA + 3-oxododecanoyl-coa → acetyl-coa + decanoyl-coa (n-c10:0coa) in the peroxisome. acetyl-CoA C-acyltransferase (n-C12:0) (EC 2.3.1.9), encoded by LOC100754813 or LOC100753943.
- o2 + decanoyl-coa (n-c10:0coa) → hydrogen peroxide + trans-dec-2-enoyl-coa in the peroxisome. acyl-CoA oxidase (n-C10:0), encoded by Acox3 or Acox1.
- h2o + trans-dec-2-enoyl-coa ⇌ (s)-3-hydroxydecanoyl-coa in the peroxisome. 3-hydroxyacyl-CoA dehydratase (n-C10:0), encoded by Ehhadh.
- NAD+ + (s)-3-hydroxydecanoyl-coa → H+ + NADH + 3-oxodecanoyl-coa in the peroxisome. (S)-Hydroxydecanoyl-CoA:NAD+ oxidoreductase Fatty acid elongation in mitochondria / Fatty acid metabolism EC:1.1.1.211 EC:1.1.1.35, encoded by Ehhadh.
- CoA + 3-oxodecanoyl-coa → acetyl-coa + octanoyl-coa (n-c8:0coa) in the peroxisome. acetyl-CoA C-acyltransferase (n-C10:0) (EC 2.3.1.16, 2.3.1.9), encoded by LOC100754813 or LOC100753943.
- o2 + octanoyl-coa (n-c8:0coa) → hydrogen peroxide + (2e)-octenoyl coenzyme a in the peroxisome. acyl-CoA oxidase (n-C8:0), encoded by Acox1.
- h2o + (2e)-octenoyl coenzyme a ⇌ (s)-3-hydroxyoctanoyl-coa in the peroxisome. 3-hydroxyacyl-CoA dehydratase (n-C8:0), encoded by Hsd17b4 or Ehhadh.
- NAD+ + (s)-3-hydroxyoctanoyl-coa → H+ + NADH + 3-oxo-octanoyl coenzyme a in the peroxisome. 3-hydroxyacyl-CoA dehydrogenase (n-C8:0), encoded by Hsd17b4 or Ehhadh.
- CoA + 3-oxo-octanoyl coenzyme a → acetyl-coa + hexanoyl-coa (n-c6:0coa) in the peroxisome. acetyl-CoA C-acyltransferase (n-C8:0), encoded by LOC100754813 or LOC100753943.
- o2 + hexanoyl-coa (n-c6:0coa) → hydrogen peroxide + trans-hex-2-enoyl-coa in the peroxisome. acyl-CoA oxidase (n-C6:0), encoded by Acox1.
- h2o + trans-hex-2-enoyl-coa ⇌ (S)-3-Hydroxyhexanoyl-CoA in the peroxisome. 3-hydroxyacyl-CoA dehydratase (n-C6:0), encoded by Hsd17b4 or Ehhadh.
- NAD+ + (S)-3-Hydroxyhexanoyl-CoA → H+ + NADH + 3-oxohexanoyl-coa in the peroxisome. 3-hydroxyacyl-CoA dehydrogenase (n-C6:0), encoded by Hsd17b4 or Ehhadh.
- CoA + 3-oxohexanoyl-coa → acetyl-coa + butanoyl-coa in the peroxisome. acetyl-CoA C-acyltransferase (n-C6:0), encoded by LOC100754813 or LOC100753943.
- o2 + butanoyl-coa → hydrogen peroxide + crotonoyl-coa in the peroxisome. Butanoyl-CoA:oxygen 2-oxidoreductase, encoded by Acox1.
- h2o + octanoyl-coa (n-c8:0coa) → H+ + CoA + octanoate (n-c8:0) in the peroxisome. peroxisomal acyl-CoA thioesterase (C8:0), encoded by LOC100761464 or Acot7 or LOC100773433 or LOC100773723.
- CoA + atp c10h12n5o13p3 + octanoate (n-c8:0) → diphosphate + amp c10h12n5o7p + octanoyl-coa (n-c8:0coa) in the peroxisome. fatty-acid--CoA ligase (n-C8:0), encoded by LOC100767739 or LOC100767354 or Acsm3 or Acsf2.
- h2o + tetradecanoyl-coa (n-c14:0coa) → H+ + CoA + tetradecanoate (n-c14:0) in the peroxisome. peroxisomal acyl-CoA thioesterase (C14:0), encoded by Them5 or LOC100773433.
- CoA + atp c10h12n5o13p3 + tetradecanoate (n-c14:0) → diphosphate + amp c10h12n5o7p + tetradecanoyl-coa (n-c14:0coa) in the peroxisome. fatty-acid--CoA ligase (n-C14:0), encoded by Acsl3.
- h2o + palmitoyl-coa (n-c16:0coa) → H+ + CoA + hexadecanoate (n-c16:0) in the peroxisome. peroxisomal acyl-CoA thioesterase (C16:0) (EC 3.1.2.2, 3.1.2.22), encoded by LOC100761464 or LOC100772859 or LOC100773723 or LOC100753522 or LOC100753222 or Ppt1 or Ppt2.
- CoA + atp c10h12n5o13p3 + hexadecanoate (n-c16:0) → diphosphate + amp c10h12n5o7p + palmitoyl-coa (n-c16:0coa) in the peroxisome. fatty-acid--CoA ligase (n-C16:0), encoded by Acsl1 or Acsl3 or Acsbg1 or Acsl4 or Acsl6 or LOC100772169 or Acsbg2 or Acsl5 or LOC100773414 or Slc27a3.
- h2o + stearoyl-coa (n-c18:0coa) → H+ + CoA + octadecanoate (n-c18:0) in the peroxisome. peroxisomal acyl-CoA thioesterase (C18:0), encoded by LOC100761464 or LOC100772859 or LOC100773723 or LOC100753522 or LOC100773433 or Baat.
- CoA + atp c10h12n5o13p3 + octadecanoate (n-c18:0) → diphosphate + amp c10h12n5o7p + stearoyl-coa (n-c18:0coa) in the peroxisome. fatty-acid--CoA ligase (n-C18:0), encoded by Acsl1 or Acsl3 or Acsl4 or Acsl5 or Acsl6 or Acsbg1 or Acsbg2 or LOC100773414.
- h2o + arachidyl coenzyme a → H+ + CoA + arachidate in the peroxisome. peroxisomal acyl-CoA thioesterase (C20:0), encoded by LOC100761464 or LOC100772859 or LOC100773723 or LOC100753522 or Ppt1 or LOC100773433.
- CoA + atp c10h12n5o13p3 + arachidate → diphosphate + amp c10h12n5o7p + arachidyl coenzyme a in the peroxisome. fatty-acid--CoA ligase (n-C20:0), encoded by Acsl1 or Acsl3 or Acsl4 or Acsl5 or Acsl6 or Acsbg2 or LOC100773414.
- h2o + docosanoyl coenzyme a → H+ + CoA + behenate, docosanoate in the peroxisome. peroxisomal acyl-CoA thioesterase (C22:0), encoded by LOC100761464 or LOC100772859 or LOC100773723 or LOC100753522 or LOC100773433 or Baat.
- CoA + atp c10h12n5o13p3 + behenate, docosanoate → diphosphate + amp c10h12n5o7p + docosanoyl coenzyme a in the peroxisome. fatty-acid--CoA ligase (n-C22:0), encoded by Acsl1 or Acsl3 or Slc27a2 or Slc27a2 or Acsl4 or Acsl6 or LOC100772169 or Acsbg2 or Acsl5 or LOC100773414.
- h2o + 9-octadecenoyl-coa; cis-9-octadecenoyl-coa → H+ + CoA + octadecenoate (n-c18:1) in the cytosol. acyl-coenzyme A thioesterase (n-C18:1CoA), encoded by Acot7 or Acot11 or Acot13 or Acot12 or Them4.
- atp c10h12n5o13p3 + CoA + octadecenoate (n-c18:1) → amp c10h12n5o7p + diphosphate + octadecenoyl-coa (n-c18:1coa) in the cytosol. C181 fatty acid activation, encoded by Acsl1 or Acsl3 or Acsbg1 or Acsl4 or Acsl6 or LOC100772169 or Acsbg2 or Acsl5 or LOC100773414 or Slc27a3.
- H+ + o2 + NADPH + octadecenoyl-coa (n-c18:1coa) → 2 h2o + NADP+ + 6Z,9Z-octadecadienoyl-CoA in the cytosol. HMR 2359, encoded by Fads2 or Fads1 or Fads3.
- h2o + 6Z,9Z-octadecadienoyl-CoA → H+ + CoA + linoelaidic acid (all trans c18:2) in the cytosol. acyl-CoA thioesterase (C18:22), encoded by Acot7 or Acot11 or Acot13 or LOC100773433.
- atp c10h12n5o13p3 + CoA + linoelaidic acid (all trans c18:2) → amp c10h12n5o7p + diphosphate + 6Z,9Z-octadecadienoyl-CoA in the cytosol. fatty-acid--CoA ligase, encoded by Acsl1 or Acsl3 or Acsbg1 or Acsl4 or Acsl6 or LOC100772169 or Acsbg2 or Acsl5 or LOC100773414 or Slc27a3.
- h2o + 9-octadecenoyl-coa; cis-9-octadecenoyl-coa → CoA + H+ + octadecenoate (n-c18:1); cis-9-octadecenoate in the mitochondrion. mitochondrial acyl-CoA thioesterase (C18:1), encoded by Acot7 or Acot11 or Acot13 or Them4 or Them5.
- 4,8 dimethylnonanoyl-coa ⇌ 4(s),8-dimethyl-nonanoyl-coa in the mitochondrion. alpha-Methylacyl-CoA racemase (dimethyl-nonanoyl-CoA), encoded by LOC100758278.
- FAD + 4(s),8-dimethyl-nonanoyl-coa → FADH2 + 4(r),8-dimethyl-trans-2-nonenoyl coenzyme a in the mitochondrion. acyl-CoA dehydrogenase (dimethyl-nonanoyl-CoA), encoded by Acadl or Acadvl or Acad9.
- h2o + 4(r),8-dimethyl-trans-2-nonenoyl coenzyme a ⇌ 3(s)-hydroxy-4(r),8-dimethyl-nonanoyl-coa in the mitochondrion. 3-hydroxyacyl-CoA dehydratase (dimethyl-nonanoyl-CoA), encoded by Hadha.
- NAD+ + 3(s)-hydroxy-4(r),8-dimethyl-nonanoyl-coa → H+ + NADH + 3-oxo-4(r),8-dimethyl-nonanoyl-coa in the mitochondrion. 3-hydroxyacyl-CoA dehydrogenase (dimethyl-nonanoyl-CoA), encoded by Hadha.
- CoA + 3-oxo-4(r),8-dimethyl-nonanoyl-coa → acetyl-coa + 2,6 dimethylheptanoyl-coa in the mitochondrion. acetyl-CoA C-acyltransferase (dimethyl-nonanoyl-CoA), encoded by Acaa2 or Hadhb.
- 2,6 dimethylheptanoyl-coa ⇌ 2(s),6-dimethyl-heptanoyl-coa in the mitochondrion. alpha-Methylacyl-CoA racemase (dimethyl-heptanoyl-CoA), encoded by LOC100758278.
- FAD + 2(s),6-dimethyl-heptanoyl-coa → FADH2 + 2,6-dimethyl-trans-2-heptenoyl coenzyme a in the mitochondrion. acyl-CoA dehydrogenase (dimethyl-heptanoyl-CoA), encoded by Acadl or Acadvl or Acad9.
- h2o + 2,6-dimethyl-trans-2-heptenoyl coenzyme a ⇌ 3(s)-hydroxy-2(s),6-dimethyl-heptanoyl-coa in the mitochondrion. 3-hydroxyacyl-CoA dehydratase (dimethyl-heptanoyl-CoA), encoded by Hadha.
- NAD+ + 3(s)-hydroxy-2(s),6-dimethyl-heptanoyl-coa → H+ + NADH + 3-oxo-(2s)-methylisocapryloyl-coa in the mitochondrion. 3-hydroxyacyl-CoA dehydrogenase (dimethyl-heptanoyl-CoA), encoded by Hadha.
- CoA + 3-oxo-(2s)-methylisocapryloyl-coa → propanoyl-coa + 4-methyl-pentanoyl-coa in the mitochondrion. acetyl-CoA C-acyltransferase (dimethyl-heptanoyl-CoA), encoded by Scp2 or Scp2d1.
- FAD + 4-methyl-pentanoyl-coa → FADH2 + 4-methyl-trans-2-pentenoyl coenzyme a in the mitochondrion. acyl-CoA dehydrogenase (methyl-pentanoyl-CoA), encoded by Acadl or Acadvl or Acad9.
- h2o + 4-methyl-trans-2-pentenoyl coenzyme a ⇌ 3(s)-hydroxy-4-methyl-pentanoyl-coa in the mitochondrion. 3-hydroxyacyl-CoA dehydratase (methyl-pentanoyl-CoA), encoded by Hadha.
- NAD+ + 3(s)-hydroxy-4-methyl-pentanoyl-coa → H+ + NADH + 3-oxo-4-methyl-pentanoyl-coa in the mitochondrion. 3-hydroxyacyl-CoA dehydrogenase (methyl-pentanoyl-CoA), encoded by Hadha.
- CoA + 3-oxo-4-methyl-pentanoyl-coa → acetyl-coa + isobutyryl-coa in the mitochondrion. acetyl-CoA C-acyltransferase (methyl-pentanoyl-CoA), encoded by Acaa2 or Hadhb.
- FAD + 4-methyl-pentanoyl coenzyme a ⇌ FADH2 + 4-methyl-trans-2-pentenoyl coenzyme a in the mitochondrion. RE3186M, encoded by Acadm or Acadl or Acadsb or Acad11.
- h2o + 4-methyl-trans-2-pentenoyl coenzyme a ⇌ 3(s)-hydroxy-4-methyl-pentanoyl coenzyme a in the mitochondrion. Enoyl Coenzyme A Hydratase, encoded by Echs1 or Hadha or Ehhadh.
- NAD+ + 3(s)-hydroxy-4-methyl-pentanoyl coenzyme a ⇌ H+ + NADH + 3-oxo-4-methyl-pentanoyl coenzyme a in the mitochondrion. 3-Hydroxyacyl Coenzyme A Dehydrogenase, encoded by Hadha or Ehhadh or Hadh or Hsd17b10 or Hadhb.
- CoA + 3-oxo-(2s)-methylisocapryloyl coenzyme a ⇌ propanoyl-coa + 4-methyl-pentanoyl coenzyme a in the mitochondrion. Acetyl Coenzyme A C-Acyltransferase, encoded by Scp2.
- FAD + 2(s),6-dimethyl-heptanoyl coenzyme a ⇌ FADH2 + 2,6-dimethyl-trans-2-heptenoyl coenzyme a in the mitochondrion. RE3185M, encoded by Acadm or Acadl or Acadsb or Acad11.
- h2o + 2,6-dimethyl-trans-2-heptenoyl coenzyme a ⇌ 3(s)-hydroxy-2(s),6-dimethyl-heptanoyl coenzyme a in the mitochondrion. Enoyl Coenzyme A Hydratase, encoded by Echs1 or Hadha or Ehhadh.
- NAD+ + 3(s)-hydroxy-2(s),6-dimethyl-heptanoyl coenzyme a ⇌ H+ + NADH + 3-oxo-(2s)-methylisocapryloyl coenzyme a in the mitochondrion. 3-Hydroxyacyl Coenzyme A Dehydrogenase, encoded by Hadha or Ehhadh or Hadh or Hsd17b10 or Hadhb.
- NAD+ + 3(s)-hydroxy-4(r),8-dimethyl-nonanoyl coenzyme a ⇌ H+ + NADH + 3-oxo-4(r),8-dimethyl-nonanoyl-coa in the mitochondrion. 3-Hydroxyacyl Coenzyme A Dehydrogenase, encoded by Hadha or Ehhadh or Hadh or Hsd17b10 or Hadhb.
- FAD + 4,8 dimethylnonanoyl-coa ⇌ FADH2 + 4(r),8-dimethyl-trans-2-nonenoyl coenzyme a in the mitochondrion. Medium-Chain Acyl Coenzyme A Dehydrogenase, encoded by Acadm or Acadl or Acadsb or Acad11.
- h2o + 4(r),8-dimethyl-trans-2-nonenoyl coenzyme a ⇌ 3(s)-hydroxy-4(r),8-dimethyl-nonanoyl coenzyme a in the mitochondrion. Enoyl Coenzyme A Hydratase, encoded by Echs1 or Hadha or Ehhadh.
- arachidyl carnitine [cytosol] → arachidyl carnitine [mitochondrion]. transport into the mitochondria (carnitine), encoded by Slc25a20.
- stearoylcarnitine [cytosol] → stearoylcarnitine [mitochondrion]. C180 transport into the mitochondria, encoded by Slc25a20.
- c20:4 carnitine [cytosol] → c20:4 carnitine [mitochondrion]. arachidonic acid transport into the mitochondria, encoded by Slc25a20.
- c8:1fatty acyl-carnitine, derived from c18:4 [peroxisome] → c8:1fatty acyl-carnitine, derived from c18:4 [cytosol]. Beta oxidation of fatty acid, no gene assigned.
- c8:1fatty acyl-carnitine, derived from c18:4 [cytosol] → c8:1fatty acyl-carnitine, derived from c18:4 [mitochondrion]. Beta oxidation of fatty acid, encoded by Slc25a20.
- l-carnitine + 4,8 dimethylnonanoyl-coa ⇌ CoA + 4,8 dimethylnonanoyl carnitine in the peroxisome. carnitine dimethyl nonanoyl transferase, revsible, peroxisomal, encoded by Crat or Crot.
- acetyl-coa + l-carnitine ⇌ CoA + o acetylcarnitine c9h17no4 in the endoplasmic reticulum. carnitine O-acetyltransferase, endolasmic reticulum (EC 2.3.1.7), encoded by Crat.
- o2 + H+ + NADH + clupanodonyl coa → 2 h2o + NAD+ + cervonyl coenzyme a in the peroxisome. fatty acyl-CoA desaturase (n-C22:5CoA -> n-C22:6CoA), encoded by Fads2 or Fads3.
- CoA + atp c10h12n5o13p3 + trans-vaccenate → diphosphate + amp c10h12n5o7p + cis-vaccenoyl CoA in the peroxisome. fatty-acid--CoA ligase (n-C18:12), encoded by Acsl1 or Acsl3 or Acsl4 or Acsl5 or Acsl6 or Acsbg1 or Acsbg2 or LOC100773414.
- o2 + cis-vaccenoyl CoA → hydrogen peroxide + (2E,9Z)-octadecadienoyl-CoA(4-) in the peroxisome. Acyl Coenzyme A Oxidase, encoded by Acox3 or Acox1.
- h2o + (2E,9Z)-octadecadienoyl-CoA(4-) ⇌ (S)-3-hyroxy-(9Z)-octadecenoyl-CoA in the peroxisome. 3-hydroxyacyl-CoA dehydratase (n-9,C18:1), encoded by Hsd17b4 or Ehhadh.
- NAD+ + (S)-3-hyroxy-(9Z)-octadecenoyl-CoA → H+ + NADH + 3-oxo-(9Z)-octadecenoyl-CoA in the peroxisome. 3-hydroxyacyl-CoA dehydrogenase (n-9,C18:1), encoded by Hsd17b4 or Ehhadh.
- CoA + 3-oxo-(9Z)-octadecenoyl-CoA → acetyl-coa + 7z-hexadecenoyl coenzyme a in the peroxisome. acetyl-CoA C-acyltransferase (n-9,C18:1), encoded by LOC100754813.
- o2 + 7z-hexadecenoyl coenzyme a → hydrogen peroxide + trans,cis-hexadeca-2,7-dienoyl coenzyme a in the peroxisome. acyl-CoA oxidase (n-7,C16:1), encoded by Acox1.
- h2o + trans,cis-hexadeca-2,7-dienoyl coenzyme a ⇌ (s)-3-hydroxy-7-hexadecenoyl coenzyme a in the peroxisome. 3-hydroxyacyl-CoA dehydratase (n-7,C16:1), encoded by Hsd17b4 or Ehhadh.
- NAD+ + (s)-3-hydroxy-7-hexadecenoyl coenzyme a → H+ + NADH + (7Z)-3-oxohexadecenoyl-CoA(4-) in the peroxisome. 3-hydroxyacyl-CoA dehydrogenase (n-7,C16:1), encoded by Hsd17b4 or Ehhadh.
- CoA + (7Z)-3-oxohexadecenoyl-CoA(4-) → acetyl-coa + (5Z)-tetradecenoyl-CoA(4-) in the peroxisome. acetyl-CoA C-acyltransferase (n-7,C16:1), encoded by LOC100754813.
- o2 + (5Z)-tetradecenoyl-CoA(4-) → hydrogen peroxide + trans,cis-myristo-2,5-dienoyl coenzyme a in the peroxisome. acyl-CoA oxidase (n-5,C14:1), encoded by Acox1.
- h2o + trans,cis-myristo-2,5-dienoyl coenzyme a ⇌ (3S,5Z)-3-hydroxytetradec-5-enoyl-CoA(4-) in the peroxisome. 3-hydroxyacyl-CoA dehydratase (n-5,C14:1), encoded by Hsd17b4 or Ehhadh.
- NAD+ + (3S,5Z)-3-hydroxytetradec-5-enoyl-CoA(4-) → H+ + NADH + 3-oxomyrist-5-enoyl coenzyme a in the peroxisome. 3-hydroxyacyl-CoA dehydrogenase (n-5,C14:1), encoded by Hsd17b4 or Ehhadh.
- CoA + 3-oxomyrist-5-enoyl coenzyme a → acetyl-coa + 3Z-dodecenoyl-CoA in the peroxisome. acetyl-CoA C-acyltransferase (n-5,C14:1), encoded by LOC100754813.
- h2o + (2E,9Z)-octadecadienoyl-CoA(4-) → (s)-3-hydroxy-11-cis-octadecenoyl coenzyme a in the peroxisome. Enoyl Coenzyme A Hydratase, encoded by Ehhadh.
- NAD+ + (s)-3-hydroxy-11-cis-octadecenoyl coenzyme a → H+ + NADH + (11Z)-3-oxooctadecenoyl-CoA in the peroxisome. 3-Hydroxyacyl Coenzyme A Dehydrogenase, encoded by Hsd17b4 or Ehhadh.
- CoA + (11Z)-3-oxooctadecenoyl-CoA → acetyl-coa + hexadec-2-enoyl-CoA in the peroxisome. Acetyl Coenzyme A C-Acyltransferase, encoded by LOC100754813.
- h2o + hexadec-2-enoyl-CoA → H+ + CoA + hexadecenoate (n-c16:1) (n-7) in the peroxisome. peroxisomal acyl-CoA thioesterase (C16:1), encoded by Them5 or LOC100773433.
- CoA + atp c10h12n5o13p3 + hexadecenoate (n-c16:1) (n-7) → diphosphate + amp c10h12n5o7p + hexadec-2-enoyl-CoA in the peroxisome. fatty-acid--CoA ligase (n-C16:1), encoded by Acsl1 or Acsl3 or Acsbg1 or Acsl4 or Acsl6 or LOC100772169 or Acsbg2 or Acsl5 or LOC100773414 or Slc27a3.
- FAD + hexadec-2-enoyl-CoA ⇌ FADH2 + trans,cis-hexadeca-2,9-dienoyl coenzyme a in the peroxisome. RE2913X, encoded by Acox1 or Acox3.
- h2o + trans,cis-hexadeca-2,9-dienoyl coenzyme a ⇌ (S)-3-hydroxy-(9Z)-hexadecenoyl-CoA in the peroxisome. Enoyl Coenzyme A Hydratase, encoded by Ehhadh.
- NAD+ + (S)-3-hydroxy-(9Z)-hexadecenoyl-CoA ⇌ H+ + NADH + 3-ketopalmitoleoyl-CoA in the peroxisome. 3-Hydroxyacyl Coenzyme A Dehydrogenase, encoded by Hsd17b4 or Ehhadh.
- CoA + atp c10h12n5o13p3 + 5,8,11,14,17-eicosapentenoic acid → diphosphate + amp c10h12n5o7p + timnodonyl coenzyme a in the peroxisome. fatty-acid--CoA ligase (n-C20:5), encoded by Acsl1 or Acsl3 or Acsl4 or Acsl6 or Acsbg1 or Acsbg2 or LOC100773414.
- CoA + atp c10h12n5o13p3 + cervonic acid, c22:6 n-3 → diphosphate + amp c10h12n5o7p + cervonyl coenzyme a in the peroxisome. fatty-acid--CoA ligase (n-C22:6), encoded by Acsl3 or Acsl1.
- h2o + CoA + NAD+ + FAD + 4,8 dimethylnonanoyl-coa → acetyl-coa + H+ + NADH + FADH2 + 2,6 dimethylheptanoyl-coa in the mitochondrion. Beta oxidation of long chain fatty acid, encoded by Acadm or Acadl or (Acadvl and Hadha and Hadhb and Decr1 and Eci1) or LOC100773350 or Eci2.
- h2o + CoA + NAD+ + FAD + c13:0 fatty acyl-coa → acetyl-coa + H+ + NADH + FADH2 + c11:0 fatty acyl-coa in the mitochondrion. Beta oxidation of long chain fatty acid (odd chain), encoded by (Acadl or Acadm) and (Echs1 or Hadh) and Hadha and (Acaa2 or Hadhb).
- h2o + CoA + NAD+ + FAD + c11:0 fatty acyl-coa → acetyl-coa + H+ + NADH + FADH2 + c9:0 fatty acyl-coa in the mitochondrion. Beta oxidation of long chain fatty acid (odd chain), encoded by (Acadl or Acadm) and (Echs1 or Hadh or Hadha) and (Acaa2 or Hadhb).
- h2o + CoA + NAD+ + FAD + c9:0 fatty acyl-coa → acetyl-coa + H+ + NADH + FADH2 + c7:0 fatty acyl-coa in the mitochondrion. Beta oxidation of long chain fatty acid (odd chain), encoded by Acadm and Echs1 and Hadh and Acaa2.
- h2o + CoA + NAD+ + FAD + c7:0 fatty acyl-coa → acetyl-coa + H+ + NADH + FADH2 + c5:0 fatty acyl-coa in the mitochondrion. Beta oxidation of long chain fatty acid (odd chain), encoded by Acadm and Echs1 and Hadh and Acaa2.
- h2o + CoA + NAD+ + FAD + c5:0 fatty acyl-coa → acetyl-coa + H+ + NADH + FADH2 + propanoyl-coa in the mitochondrion. Beta oxidation of long chain fatty acid (odd chain), encoded by (Acads or Acadm or Acadsb or Acadl) and Hadha and Hadhb.
- NAD+ + (s)-3-hydroxydecanoyl-coa ⇌ H+ + NADH + 3-oxodecanoyl-coa in the cytosol. GapFill-R04743, encoded by Ehhadh or Hadha or Hadh.
- acetyl-coa + octenoyl coenzyme a ⇌ CoA + 3-oxodecanoyl-coa in the cytosol. GapFill-R03778, encoded by Hadhb or Scp2.
- hexacosanoyl carnitine [cytosol] → hexacosanoyl carnitine [mitochondrion]. transport into the mitochondria (carnitine), encoded by Slc25a20.
- CoA + hexacosanoyl carnitine → l-carnitine + hexacosanoyl-coa (n-c26:0coa) in the mitochondrion. carnitine transferase, encoded by Cpt2.
- CoA + dodecanoic acid + atp c10h12n5o13p3 ⇌ amp c10h12n5o7p + lauroyl coenzyme a + diphosphate in the endoplasmic reticulum. Long-Chain-Fatty-Acid Coenzyme A Ligase, encoded by Acsl4 or Acsbg1 or Acsl3 or Acsbg2 or Slc27a2 or Acsl1 or Acsl6 or Acsl5.
- CoA + tridecanoic acid + atp c10h12n5o13p3 ⇌ amp c10h12n5o7p + tridecanoyl coenzyme a + diphosphate in the endoplasmic reticulum. Long-Chain-Fatty-Acid Coenzyme A Ligase, encoded by Acsl4 or Acsbg1 or Acsl3 or Acsbg2 or Slc27a2 or Acsl1 or Acsl6 or Acsl5.
- CoA + tetradecanoic acid + atp c10h12n5o13p3 ⇌ amp c10h12n5o7p + myristoyl coenzyme a + diphosphate in the endoplasmic reticulum. Long-Chain-Fatty-Acid Coenzyme A Ligase, encoded by Acsl4 or Acsbg1 or Acsl3 or Acsbg2 or Slc27a2 or Acsl1 or Acsl6 or Acsl5.
- CoA + 5z-tetradecenoic acid + atp c10h12n5o13p3 ⇌ amp c10h12n5o7p + (5Z)-tetradecenoyl-CoA(4-) + diphosphate in the endoplasmic reticulum. Long-Chain-Fatty-Acid Coenzyme A Ligase, encoded by Acsl4 or Acsbg1 or Acsl3 or Acsbg2 or Slc27a2 or Acsl1 or Acsl6 or Acsl5.
- CoA + 9e-tetradecenoic acid (n-c14:1) + atp c10h12n5o13p3 ⇌ amp c10h12n5o7p + 9e-tetradecenoyl coenzyme a + diphosphate in the endoplasmic reticulum. Long-Chain-Fatty-Acid Coenzyme A Ligase, encoded by Acsl4 or Acsbg1 or Acsl3 or Acsbg2 or Slc27a2 or Acsl1 or Acsl6 or Acsl5.
- CoA + 7z-tetradecenoic acid + atp c10h12n5o13p3 ⇌ amp c10h12n5o7p + cis-7-tetradecenoyl-CoA + diphosphate in the endoplasmic reticulum. Long-Chain-Fatty-Acid Coenzyme A Ligase, encoded by Acsl4 or Acsbg1 or Acsl3 or Acsbg2 or Slc27a2 or Acsl1 or Acsl6 or Acsl5.
- CoA + pentadecanoic acid + atp c10h12n5o13p3 ⇌ amp c10h12n5o7p + pentadecanoyl coenzyme a + diphosphate in the endoplasmic reticulum. Long-Chain-Fatty-Acid Coenzyme A Ligase, encoded by Acsl4 or Acsbg1 or Acsl3 or Acsbg2 or Slc27a2 or Acsl1 or Acsl6 or Acsl5.
- CoA + 7z-hexadecenoic acid + atp c10h12n5o13p3 ⇌ amp c10h12n5o7p + 7z-hexadecenoyl coenzyme a + diphosphate in the endoplasmic reticulum. Long-Chain-Fatty-Acid Coenzyme A Ligase, encoded by Acsl4 or Acsbg1 or Acsl3 or Acsbg2 or Slc27a2 or Acsl1 or Acsl6 or Acsl5.
- CoA + margaric acid + atp c10h12n5o13p3 ⇌ amp c10h12n5o7p + heptadecanoyl coenzyme a + diphosphate in the endoplasmic reticulum. Long-Chain-Fatty-Acid Coenzyme A Ligase, encoded by Acsl4 or Acsbg1 or Acsl3 or Acsbg2 or Slc27a2 or Acsl1 or Acsl6 or Acsl5.
- CoA + 10z-heptadecenoic acid + atp c10h12n5o13p3 ⇌ amp c10h12n5o7p + 10z-heptadecenoyl coenzyme a + diphosphate in the endoplasmic reticulum. Long-Chain-Fatty-Acid Coenzyme A Ligase, encoded by Acsl4 or Acsbg1 or Acsl3 or Acsbg2 or Slc27a2 or Acsl1 or Acsl6 or Acsl5.
- CoA + 9z-heptadecenoic acid + atp c10h12n5o13p3 ⇌ amp c10h12n5o7p + 9z-heptadecenoyl coenzyme a + diphosphate in the endoplasmic reticulum. Long-Chain-Fatty-Acid Coenzyme A Ligase, encoded by Acsl4 or Acsbg1 or Acsl3 or Acsbg2 or Slc27a2 or Acsl1 or Acsl6 or Acsl5.
- CoA + atp c10h12n5o13p3 + octadecanoate (n-c18:0) ⇌ amp c10h12n5o7p + diphosphate + stearoyl-coa (n-c18:0coa) in the endoplasmic reticulum. Long-Chain-Fatty-Acid Coenzyme A Ligase, encoded by Acsl4 or Acsbg1 or Acsl3 or Acsbg2 or Slc27a2 or Acsl1 or Acsl6 or Acsl5.
- H+ + stearoyl-coa (n-c18:0coa) + malonyl-coa → co2 + CoA + 3-oxoicosanoyl-coa in the endoplasmic reticulum. fatty-acyl-CoA elongase (n-C20:0CoA), encoded by Elovl7 or Elovl3.
- H+ + NADPH + 3-oxoicosanoyl-coa ⇌ NADP+ + 3-hydroxyeicosanoyl-coa (4-) in the endoplasmic reticulum. Hydroxysteroid 17-Beta Dehydrogenase 2 (n-C20:0CoA), encoded by Hsd17b12.
- 3-hydroxyeicosanoyl-coa (4-) ⇌ h2o + trans-2-icosenoyl-CoA(4-) in the endoplasmic reticulum. Hydroxy-Acyl-CoA Dehydrogenase (n-C20:0CoA), encoded by Hacd3 or Hacd2 or Hacd1 or Hacd4.
- H+ + NADPH + trans-2-icosenoyl-CoA(4-) ⇌ NADP+ + arachidyl coenzyme a in the endoplasmic reticulum. Trans-2,3-Enoyl-CoA Reductase (n-C20:0CoA), encoded by Tecr or Tecrl.
- H+ + arachidyl coenzyme a + malonyl-coa → co2 + CoA + 3-oxodocosanoyl-coa(4-) in the endoplasmic reticulum. fatty-acyl-CoA elongase (n-C22:0CoA), encoded by Elovl1 or Elovl7 or Elovl3.
- H+ + NADPH + 3-oxodocosanoyl-coa(4-) ⇌ NADP+ + 3-hydroxydocosanoyl-coa (4-) in the endoplasmic reticulum. Hydroxysteroid 17-Beta Dehydrogenase 2 (n-C22:0CoA), encoded by Hsd17b12.
- 3-hydroxydocosanoyl-coa (4-) ⇌ h2o + (2e)-docosenoyl coenzyme a in the endoplasmic reticulum. Hydroxy-Acyl-CoA Dehydrogenase (n-C22:0CoA), encoded by Hacd2 or Hacd1.
- H+ + NADPH + (2e)-docosenoyl coenzyme a ⇌ NADP+ + docosanoyl coenzyme a in the endoplasmic reticulum. Trans-2,3-Enoyl-CoA Reductase (n-C22:0CoA), encoded by Tecr or Tecrl.
- H+ + docosanoyl coenzyme a + malonyl-coa → co2 + CoA + 3-oxotetracosanoyl-coa in the endoplasmic reticulum. fatty-acyl-CoA elongase (n-C24:0CoA), encoded by Elovl1 or Elovl7 or Elovl3.
- H+ + NADPH + 3-oxotetracosanoyl-coa ⇌ NADP+ + 3-hydroxytetracosanoyl-coa in the endoplasmic reticulum. Hydroxysteroid 17-Beta Dehydrogenase 2 (n-C24:0CoA), encoded by Hsd17b12.
- 3-hydroxytetracosanoyl-coa ⇌ h2o + (2e)-tetracosenoyl-coa in the endoplasmic reticulum. Hydroxy-Acyl-CoA Dehydrogenase (n-C24:0CoA), encoded by Hacd2 or Hacd1.
- H+ + NADPH + (2e)-tetracosenoyl-coa ⇌ NADP+ + Lignoceroyl coenzyme A in the endoplasmic reticulum. Trans-2,3-Enoyl-CoA Reductase (n-C24:0CoA), encoded by Tecr or Tecrl.
- H+ + Lignoceroyl coenzyme A + malonyl-coa → co2 + CoA + 3 oxohexacosyl coa in the endoplasmic reticulum. fatty-acyl-CoA elongase (n-C26:0CoA), encoded by Elovl1.
- H+ + NADPH + 3 oxohexacosyl coa ⇌ NADP+ + 3-hydroxyhexacosanoyl coa in the endoplasmic reticulum. Hydroxysteroid 17-Beta Dehydrogenase 2 (n-C26:0CoA), encoded by Hsd17b12.
- 3-hydroxyhexacosanoyl coa ⇌ h2o + trans-2,3-dehydrohexacosanoyl-coa in the endoplasmic reticulum. Hydroxy-Acyl-CoA Dehydrogenase (n-C26:0CoA), encoded by Hacd2 or Hacd1.
- 5 H+ + NADPH + trans-2,3-dehydrohexacosanoyl-coa ⇌ NADP+ + hexacosanoyl coa n c260coa c47h82n7o17p3s in the endoplasmic reticulum. Trans-2,3-Enoyl-CoA Reductase (n-C26:0CoA), encoded by Tecr or Tecrl.
- CoA + Hexacosanoic acid + atp c10h12n5o13p3 ⇌ amp c10h12n5o7p + hexacosanoyl coa n c260coa c47h82n7o17p3s + diphosphate in the endoplasmic reticulum. Long-Chain-Fatty-Acid Coenzyme A Ligase, encoded by Acsl4 or Acsbg1 or Acsl3 or Acsbg2 or Slc27a2 or Acsl1 or Acsl6 or Acsl5.
- CoA + lignocerate + atp c10h12n5o13p3 ⇌ amp c10h12n5o7p + Lignoceroyl coenzyme A + diphosphate in the endoplasmic reticulum. Long-Chain-Fatty-Acid Coenzyme A Ligase, encoded by Acsl4 or Acsbg1 or Acsl3 or Acsbg2 or Slc27a2 or Acsl1 or Acsl6 or Acsl5.
- CoA + docosanoic acid + atp c10h12n5o13p3 ⇌ amp c10h12n5o7p + docosanoyl coenzyme a + diphosphate in the endoplasmic reticulum. Long-Chain-Fatty-Acid Coenzyme A Ligase, encoded by Acsl4 or Acsbg1 or Acsl3 or Acsbg2 or Slc27a2 or Acsl1 or Acsl6 or Acsl5.
- CoA + arachidic acid + atp c10h12n5o13p3 ⇌ amp c10h12n5o7p + arachidyl coenzyme a + diphosphate in the endoplasmic reticulum. Long-Chain-Fatty-Acid Coenzyme A Ligase, encoded by Acsl4 or Acsbg1 or Acsl3 or Acsbg2 or Slc27a2 or Acsl1 or Acsl6 or Acsl5.
- H+ + NADPH + trans-octadec-2-enoyl-coa ⇌ NADP+ + stearoyl-coa (n-c18:0coa) in the endoplasmic reticulum. Trans-2,3-Enoyl-CoA Reductase (n-C18:0CoA), encoded by Tecr or Tecrl.
- CoA + elaidic acid + atp c10h12n5o13p3 ⇌ amp c10h12n5o7p + 9e-octadecenoic acid + diphosphate in the endoplasmic reticulum. Long-Chain-Fatty-Acid Coenzyme A Ligase, encoded by Acsl4 or Acsbg1 or Acsl3 or Acsbg2 or Slc27a2 or Acsl1 or Acsl6 or Acsl5.
- CoA + 13z-octadecenoic acid + atp c10h12n5o13p3 ⇌ amp c10h12n5o7p + 13z-octadecenoyl coenzyme a + diphosphate in the endoplasmic reticulum. Long-Chain-Fatty-Acid Coenzyme A Ligase, encoded by Acsl4 or Acsbg1 or Acsl3 or Acsbg2 or Slc27a2 or Acsl1 or Acsl6 or Acsl5.
- CoA + vaccenic acid + atp c10h12n5o13p3 ⇌ amp c10h12n5o7p + cis-vaccenoyl CoA + diphosphate in the endoplasmic reticulum. Long-Chain-Fatty-Acid Coenzyme A Ligase, encoded by Acsl4 or Acsbg1 or Acsl3 or Acsbg2 or Slc27a2 or Acsl1 or Acsl6 or Acsl5.
- H+ + NADPH + (2E,9Z)-octadecadienoyl-CoA(4-) ⇌ NADP+ + cis-vaccenoyl CoA in the endoplasmic reticulum. Trans-2,3-Enoyl-CoA Reductase (n-C18:1CoA), encoded by Tecr or Tecrl.
- CoA + linoelaidic acid (all trans c18:2) + atp c10h12n5o13p3 ⇌ amp c10h12n5o7p + 6Z,9Z-octadecadienoyl-CoA + diphosphate in the endoplasmic reticulum. Long-Chain-Fatty-Acid Coenzyme A Ligase, encoded by Acsl4 or Acsbg1 or Acsl3 or Acsbg2 or Slc27a2 or Acsl1 or Acsl6 or Acsl5.
- CoA + nonadecanoic acid + atp c10h12n5o13p3 ⇌ amp c10h12n5o7p + nonadecanoyl coenzyme a + diphosphate in the endoplasmic reticulum. Long-Chain-Fatty-Acid Coenzyme A Ligase, encoded by Acsl4 or Acsbg1 or Acsl3 or Acsbg2 or Slc27a2 or Acsl1 or Acsl6 or Acsl5.
- CoA + 11-cis-eicosenoate + atp c10h12n5o13p3 ⇌ amp c10h12n5o7p + 11-cis-eicosenoyl-coa + diphosphate in the endoplasmic reticulum. Long-Chain-Fatty-Acid Coenzyme A Ligase, encoded by Acsl4 or Acsbg1 or Acsl3 or Acsbg2 or Slc27a2 or Acsl1 or Acsl6 or Acsl5.
- H+ + 11-cis-eicosenoyl-coa + malonyl-coa → co2 + CoA + 3-oxo-13cis-docosenoyl-coa in the endoplasmic reticulum. RE3225, encoded by Elovl1 or Elovl2 or Elovl3 or Elovl4 or Elovl5 or LOC100763438 or Elovl7.
- H+ + NADPH + 3-oxo-13cis-docosenoyl-coa ⇌ NADP+ + 3(s)-hydroxy-13cis-docosenoyl-coa in the endoplasmic reticulum. RE3230, no gene assigned.